# Cardiolipin Biosynthesis CL(14:0/20:3(11Z,14Z,17Z)/20:2(11Z,14Z)/18:0) (SMP0201959)

Organism: Homo sapiens
Category: Metabolite Pathway / Metabolic

## Summary
Cardiolipin (CL) is an important component of the inner mitochondrial membrane where it constitutes about 20% of the total lipid composition. It is essential for the optimal function of numerous enzymes that are involved in mitochondrial energy metabolism (Wikipedia). Cardiolipin biosynthesis occurs mainly in the mitochondria, but there also exists an alternative synthesis route for CDP-diacylglycerol that takes place in the endoplasmic reticulum. This second route may supplement this pathway. All membrane-localized enzymes are coloured dark green in the image. First, dihydroxyacetone phosphate (or glycerone phosphate) from glycolysis is used by the cytosolic enzyme glycerol-3-phosphate dehydrogenase [NAD(+)] to synthesize sn-glycerol 3-phosphate. Second, the mitochondrial outer membrane enzyme glycerol-3-phosphate acyltransferase esterifies an acyl-group to the sn-1 position of sn-glycerol 3-phosphate to form 1-acyl-sn-glycerol 3-phosphate (lysophosphatidic acid or LPA). Third, the enzyme 1-acyl-sn-glycerol-3-phosphate acyltransferase converts LPA into phosphatidic acid (PA or 1,2-diacyl-sn-glycerol 3-phosphate) by esterifying an acyl-group to the sn-2 position of the glycerol backbone. PA is then transferred to the inner mitochondrial membrane to continue cardiolipin synthesis. Fourth, magnesium-dependent phosphatidate cytidylyltransferase catalyzes the conversion of PA into CDP-diacylglycerol. Fifth, CDP-diacylglycerol--glycerol-3-phosphate 3-phosphatidyltransferase synthesizes phosphatidylglycerophosphate (PGP). Sixth, phosphatidylglycerophosphatase and protein-tyrosine phosphatase dephosphorylates PGP to form phosphatidylglycerol (PG). Last, cardiolipin synthase catalyzes the synthesis of cardiolipin by transferring a phosphatidyl group from a second CDP-diacylglycerol to PG. It requires a divalent metal cation cofactor.

## Proteins
Glycerol-3-phosphate dehydrogenase [NAD(+)], cytoplasmic (GPD1, P21695); 1-Acyl-sn-glycerol-3-phosphate acyltransferase epsilon (AGPAT5, Q9NUQ2); Phosphatidate cytidylyltransferase 2 (CDS2, O95674); CDP-diacylglycerol--glycerol-3-phosphate 3-phosphatidyltransferase, mitochondrial (PGS1, Q32NB8); Phosphatidylglycerophosphatase and protein-tyrosine phosphatase 1 (PTPMT1, Q8WUK0); Cardiolipin synthase (CRLS1, Q9UJA2); Glycerol-3-phosphate acyltransferase

## Genes in the diagram
GPAM

## Metabolites
Coenzyme A; Cytidine monophosphate; Cytidine triphosphate; Dihydroxyacetone phosphate; Eicosatrienoyl-CoA; Glycerol 3-phosphate; Hydrogen Ion; LysoPA(14:0/0:0); NAD; NADH; PG(16:0/16:0); Phosphate; Pyrophosphate; Tetradecanoyl-CoA ; Water

## Reactions among these elements
1. Dihydroxyacetone phosphate + NADH => Glycerol 3-phosphate + NAD; catalyst: Glycerol-3-phosphate dehydrogenase [NAD(+)], cytoplasmic (GPD1)
2. Tetradecanoyl-CoA  + Glycerol 3-phosphate => Coenzyme A + LysoPA(14:0/0:0); catalyst: Glycerol-3-phosphate acyltransferase (GPAM), glycerol-3-phosphate acyltransferase

## References
PMID 16678169, PMID 21173190, PMID 22409430, PMID 16460752, PMID 24549054, PMID 7772607, PMID 14702039, PMID 17974005